blankName (saracardoso/Metabolic_Models): Leukotriene metabolism (part 1 of 2)
Organism: Homo sapiens
169 reactions and 205 genes.

1. MAR01084, EC 2.3.2.2
   H+ + leukotriene C4 => 5-L-gamma-glutamyl + LTD4  (extracellular)
   Genes: GGT5 or GGT1 or GGTLC2 or GGT7 or GGT2P or GGTLC1 or GGT6
   Evidence: PMID 6122208 Closed in the default model.

2. MAR01085, EC 3.4.13.19
   H2O + LTD4 => glycine + leukotriene E4  (extracellular)
   Genes: DPEP1 or DPEP3 or DPEP2
   Evidence: PMID 3563417, 6293969 Closed in the default model.

3. MAR01088, EC 2.3.1.-
   CoA + H+ + N-acetyl-LTE4 <=> acetyl-CoA + leukotriene E4  (cytosol)
   Genes: ZDHHC6 or HHAT or LPCAT2 or NAT14 or SH3GLB1 or ZDHHC8 or PNPLA3 or NAA10 or PORCN or ZDHHC15 or PLA2G15 or ZDHHC2 or YKT6 or NAT9 or NAA40 or LPCAT3 or NAA50 or NAA60 or LPGAT1 or MBOAT7 or PLAAT2 or NAT10 or ZDHHC4 or ESCO1 or MBOAT2 or NAT8 or LIPT1 or LPCAT1 or ZDHHC7 or ZDHHC5 or ZDHHC1 or ZDHHC12 or ZDHHC3 or ZDHHC19 or NAT16 or ZDHHC16 or ESCO2 or MBOAT1 or LCLAT1 or NAA20 or ZDHHC24 or ZDHHC14 or ZDHHC21 or LPCAT4 or ZDHHC13 or ZDHHC22 or MBOAT4 or ZDHHC20 or DGAT2L6 or ZDHHC23 or SATL1 or ZDHHC17 or ZDHHC9 or ZDHHC11 or GLYATL3 or ZDHHC18 or ZDHHC11B or NAA80
   Evidence: PMID 9870464, 9755286, 10833489, 9526099

4. MAR01087
   H+ + leukotriene E4 => 11-trans-LTE4  (cytosol)

5. MAR01091, EC 2.3.1.-
   CoA + H+ + N-acetyl-LTE4 <=> acetyl-CoA + leukotriene E4  (nucleus)
   Genes: ZDHHC6 or HHAT or LPCAT2 or NAT14 or SH3GLB1 or ZDHHC8 or PNPLA3 or NAA10 or PORCN or ZDHHC15 or PLA2G15 or ZDHHC2 or YKT6 or NAT9 or NAA40 or LPCAT3 or NAA50 or NAA60 or LPGAT1 or MBOAT7 or PLAAT2 or NAT10 or ZDHHC4 or ESCO1 or MBOAT2 or NAT8 or LIPT1 or LPCAT1 or ZDHHC7 or ZDHHC5 or ZDHHC1 or ZDHHC12 or ZDHHC3 or ZDHHC19 or NAT16 or ZDHHC16 or ESCO2 or MBOAT1 or LCLAT1 or NAA20 or ZDHHC24 or ZDHHC14 or ZDHHC21 or LPCAT4 or ZDHHC13 or ZDHHC22 or MBOAT4 or ZDHHC20 or DGAT2L6 or ZDHHC23 or SATL1 or ZDHHC17 or ZDHHC9 or ZDHHC11 or GLYATL3 or ZDHHC18 or ZDHHC11B or NAA80
   Evidence: PMID 9870464, 9755286, 10833489, 9526099

6. MAR01093, EC 1.13.11.31, 1.13.11.34
   5,6-epoxytetraene + H2O + NADP+ <=> H+ + leukotriene A4 + NADPH + O2  (cytosol)
   Genes: ALOX5 or ALOX12
   Evidence: PMID 10224163, 9870464, 11323741

7. MAR01080, EC 3.3.2.6, 3.4.11.6
   H2O + leukotriene A4 => leukotriene B4  (cytosol)
   Genes: LTA4H or RNPEP
   Evidence: PMID 6490615, 2995393

8. MAR01100, EC 1.1.1.184
   leukotriene B4 + NAD+ => 12-keto-LTB4 + H+ + NADH  (cytosol)
   Genes: DHRS4 or CBR1 or CBR3
   Evidence: PMID 9862787, 11368003, 9799565

9. MAR01107, EC 1.14.13.30
   12-keto-LTB4 + H+ + NADPH + O2 => 12-oxo-20-hydroxy-LTB4 + H2O + NADP+  (cytosol)
   Genes: CYP4F11 or CYP4F22 or CYP4F2 or CYP4F8 or CYP4F3
   Evidence: PMID 9799565, 9862787, 11368003

10. MAR01109, EC 1.14.13.30
   12-oxo-20-hydroxy-LTB4 + H+ + NADPH + O2 => 12-oxo-20-dihydroxy-LTB4 + H2O + NADP+  (cytosol)
   Genes: CYP4F11 or CYP4F22 or CYP4F2 or CYP4F8 or CYP4F3
   Evidence: PMID 9799565, 9862787, 11368003

11. MAR01111, EC 1.14.13.30
   12-oxo-20-dihydroxy-LTB4 + H+ + NADPH + O2 => 12-oxo-20-trihydroxy-LTB4 + H2O + NADP+  (cytosol)
   Genes: CYP4F11 or CYP4F22 or CYP4F2 or CYP4F8 or CYP4F3
   Evidence: PMID 9799565, 9862787, 11368003

12. MAR01114
   12-oxo-20-carboxy-LTB4 + H+ + H2O <=> 12-oxo-20-trihydroxy-LTB4  (cytosol)
   Evidence: PMID 9799565, 9862787, 11368003

13. MAR01113
   12,20-dioxo-LTB4 + H2O <=> 12-oxo-20-dihydroxy-LTB4  (cytosol)
   Evidence: PMID 9799565, 9862787, 11368003

14. MAR01119, EC 2.5.1.18
   12-keto-LTB4 + GSH <=> 12-oxo-c-LTB3  (cytosol)
   Genes: MGST1 or GSTO2 or GSTP1 or MGST2 or GSTT2 or GSTZ1 or GSTT2B or GSTM1 or GSTM5 or GSTM3 or MGST3 or PTGES or GSTO1 or HPGDS or GSTM4 or GSTA4 or GSTA3 or GSTA5 or GSTK1 or GSTM2 or GSTA1 or GSTA2
   Evidence: PMID 8244977

15. MAR01123, EC 1.1.1.184
   10,11-dihydro-12R-hydroxy-LTC4 + NADP+ <=> 12-oxo-c-LTB3 + H+ + NADPH  (cytosol)
   Genes: DHRS4 or CBR1 or CBR3
   Evidence: PMID 8244977

16. MAR01228, EC 1.3.1.-
   12-keto-LTB4 + H+ + NADH => 10,11-dihydro-12-oxo-LTB4 + NAD+  (cytosol)
   Genes: PTGR1 or HSD17B12 or TECRL
   Evidence: PMID 9862787, 8244977

17. MAR01231, EC 1.1.1.184
   10,11-dihydro-12-oxo-LTB4 + H+ + NADPH => 10,11-dihydro-LTB4 + NADP+  (cytosol)
   Genes: DHRS4 or CBR1 or CBR3
   Evidence: PMID 9862787, 8244977

18. MAR01234, EC 1.14.13.30
   10,11-dihydro-LTB4 + H+ + NADPH + O2 => 20-OH-10,11-dihydro-LTB4 + H2O + NADP+  (cytosol)
   Genes: CYP4F11 or CYP4F22 or CYP4F2 or CYP4F8 or CYP4F3
   Evidence: PMID 9862787, 8244977

19. MAR01236, EC 1.14.13.30
   20-OH-10,11-dihydro-LTB4 + H+ + NADPH + O2 => 10,11-dihydro-20-dihydroxy-LTB4 + H2O + NADP+  (cytosol)
   Genes: CYP4F11 or CYP4F22 or CYP4F2 or CYP4F8 or CYP4F3
   Evidence: PMID 9862787, 8244977

20. MAR01238, EC 1.14.13.30
   10,11-dihydro-20-dihydroxy-LTB4 + H+ + NADPH + O2 => 10,11-dihydro-20-trihydroxy-LTB4 + H2O + NADP+  (cytosol)
   Genes: CYP4F11 or CYP4F22 or CYP4F2 or CYP4F8 or CYP4F3
   Evidence: PMID 9862787, 8244977

21. MAR01241
   10,11-dihydro-20-trihydroxy-LTB4 <=> 20-COOH-10,11-dihydro-LTB4 + H+ + H2O  (cytosol)

22. MAR01244, EC 1.1.1.184
   20-COOH-10,11-dihydro-LTB4 + NADP+ => 20-COOH-LTB4 + H+ + NADPH  (cytosol)
   Genes: DHRS4 or CBR1 or CBR3
   Evidence: PMID 9862787, 8847485

23. MAR01132, EC 1.2.1.3
   20-COOH-LTB4 + 2 H+ + NADH <=> 20-oxo-LTB4 + H2O + NAD+  (cytosol)
   Genes: ALDH3A2 or ALDH2 or ALDH1B1 or ALDH9A1 or ALDH7A1
   Evidence: PMID 9799565, 9862787, 11368003

24. MAR01129, EC 1.1.1.1
   20-OH-LTB4 + NAD+ <=> 20-oxo-LTB4 + H+ + NADH  (cytosol)
   Genes: ADHFE1 or ADH6 or ADH1A or ADH7 or ADH1B or ADH5 or ADH4 or ADH1C
   Evidence: PMID 9862787, 11368003, 9799565

25. MAR01248, EC 6.2.1.3
   20-COOH-LTB4 + ATP + CoA => 20-CoA-20-oxo-LTB4 + AMP + PPi  (cytosol)
   Genes: ACSL4 or ACSBG1 or ACSL3 or ACSBG2 or SLC27A2 or ACSL1 or ACSL6 or ACSL5 or MEIKIN
   Evidence: PMID 9784915 Closed in the default model.

26. MAR01280, EC 1.1.1.184
   10,11-dihydro-12-epi-LTB4 + NADP+ <=> 10,11-dihydro-12-oxo-LTB4 + H+ + NADPH  (cytosol)
   Genes: DHRS4 or CBR1 or CBR3

27. MAR01126, EC 1.14.13.30
   H+ + leukotriene B4 + NADPH + O2 => 20-OH-LTB4 + H2O + NADP+  (cytosol)
   Genes: CYP4F11 or CYP4F22 or CYP4F2 or CYP4F8 or CYP4F3

28. MAR01137, EC 1.14.13.30
   20-OH-LTB4 + H+ + NADPH + O2 => 20-dihydroxy-LTB4 + H2O + NADP+  (cytosol)
   Genes: CYP4F11 or CYP4F22 or CYP4F2 or CYP4F8 or CYP4F3
   Evidence: PMID 9799565, 9862787, 11368003

29. MAR01139, EC 1.14.13.30
   20-dihydroxy-LTB4 + H+ + NADPH + O2 => 20-trihydroxy-LTB4 + H2O + NADP+  (cytosol)
   Genes: CYP4F11 or CYP4F22 or CYP4F2 or CYP4F8 or CYP4F3
   Evidence: PMID 9799565, 9862787, 11368003

30. MAR01081, EC 4.4.1.20
   GSH + leukotriene A4 => leukotriene C4  (cytosol)
   Genes: LTC4S
   Evidence: PMID 8052639, 7937884

31. MAR04796, EC 2.3.2.2
   H2O + leukotriene C4 => glutamate + LTD4  (cytosol)
   Genes: GGT5 or GGT1 or GGTLC2 or GGT7 or GGT2P or GGT6 or GGTLC3
   Evidence: PMID 1968061 Closed in the default model.

32. MAR01092
   H2O + leukotriene A4 => 12-epi-LTB4  (cytosol)

33. MAR01096, EC 1.13.11.31, 1.13.11.34
   H+ + leukotriene A4 + NADPH + O2 => 5,6-epoxytetraene + H2O + NADP+  (nucleus)
   Genes: ALOX5 or ALOX12
   Evidence: PMID 10224163, 9870464, 11323741

34. MAR01098, EC 1.1.1.-
   13,14-dihydro-15-oxo-lipoxin A4 + NADP+ <=> 15-oxo-lipoxin A4 + H+ + NADPH  (cytosol)
   Genes: HSD17B14 or HSD3B7 or DHRS2 or HTATIP2 or RDH10 or MDH1B or RDH12 or CBR4 or CTBP1 or RDH13 or BDH2 or HSD11B1L or SDR9C7 or SDR16C5 or HSD11B2 or SDR42E2 or SDR42E1 or WWOX or AKR1C1 or ADH5 or AKR1B10 or HSD17B11 or AKR1C4 or HSD17B8 or AKR1B15 or RDH14
   Evidence: PMID 10837478

35. MAR01097, EC 1.1.1.141
   15-oxo-lipoxin A4 + H+ + NADH <=> lipoxin A4 + NAD+  (cytosol)
   Genes: HPGD

36. MAR01099, EC 1.1.1.141
   13,14-dihydro-15-oxo-lipoxin A4 + H+ + NADPH <=> 13,14-dihydro-lipoxin A4 + NADP+  (cytosol)
   Genes: HPGD

37. MAR01101, EC 1.1.1.184
   leukotriene B4 + NAD+ => 12-keto-LTB4 + H+ + NADH  (mitochondria)
   Genes: DHRS4 or CBR1 or CBR3
   Evidence: PMID 9862787, 11368003, 9799565

38. MAR01120, EC 2.5.1.18
   12-keto-LTB4 + GSH <=> 12-oxo-c-LTB3  (mitochondria)
   Genes: MGST1 or GSTO2 or GSTP1 or MGST2 or GSTT2 or GSTZ1 or GSTT2B or GSTM1 or GSTM5 or GSTM3 or MGST3 or PTGES or GSTO1 or HPGDS or GSTM4 or GSTA4 or GSTA3 or GSTA5 or GSTK1 or GSTM2 or GSTA1 or GSTA2
   Evidence: PMID 8244977

39. MAR01124, EC 1.1.1.184
   10,11-dihydro-12R-hydroxy-LTC4 + NADP+ <=> 12-oxo-c-LTB3 + H+ + NADPH  (mitochondria)
   Genes: DHRS4 or CBR1 or CBR3
   Evidence: PMID 8244977

40. MAR01229, EC 1.3.1.-
   12-keto-LTB4 + H+ + NADH => 10,11-dihydro-12-oxo-LTB4 + NAD+  (mitochondria)
   Genes: PTGR1 or HSD17B12 or TECRL
   Evidence: PMID 9862787, 8244977

41. MAR01232, EC 1.1.1.184
   10,11-dihydro-12-oxo-LTB4 + H+ + NADPH => 10,11-dihydro-LTB4 + NADP+  (mitochondria)
   Genes: DHRS4 or CBR1 or CBR3
   Evidence: PMID 9862787, 8244977

42. MAR01264, EC 6.2.1.3
   10,11-dihydro-LTB4-CoA + AMP + PPi <=> 10,11-dihydro-LTB4 + ATP + CoA  (mitochondria)
   Genes: ACSL4 or ACSBG1 or ACSL3 or ACSBG2 or SLC27A2 or ACSL1 or ACSL6 or ACSL5 or MEIKIN
   Evidence: PMID 9784915

43. MAR01281, EC 1.1.1.184
   10,11-dihydro-12-epi-LTB4 + NADP+ <=> 10,11-dihydro-12-oxo-LTB4 + H+ + NADPH  (mitochondria)
   Genes: DHRS4 or CBR1 or CBR3

44. MAR01102, EC 1.1.1.184
   leukotriene B4 + NADP+ => 12-keto-LTB4 + H+ + NADPH  (mitochondria)
   Genes: DHRS4 or CBR1 or CBR3
   Evidence: PMID 7929234, 1326548

45. MAR01103, EC 1.1.1.184
   leukotriene B4 + NAD+ => 12-keto-LTB4 + H+ + NADH  (endoplasmic reticulum)
   Genes: DHRS4 or CBR1 or CBR3
   Evidence: PMID 9862787, 11368003, 9799565

46. MAR01108, EC 1.14.13.30
   12-keto-LTB4 + H+ + NADPH + O2 => 12-oxo-20-hydroxy-LTB4 + H2O + NADP+  (endoplasmic reticulum)
   Genes: CYP4F11 or CYP4F22 or CYP4F2 or CYP4F8 or CYP4F3
   Evidence: PMID 9799565, 9862787, 11368003

47. MAR01110, EC 1.14.13.30
   12-oxo-20-hydroxy-LTB4 + H+ + NADPH + O2 => 12-oxo-20-dihydroxy-LTB4 + H2O + NADP+  (endoplasmic reticulum)
   Genes: CYP4F11 or CYP4F22 or CYP4F2 or CYP4F8 or CYP4F3
   Evidence: PMID 9799565, 9862787, 11368003

48. MAR01112, EC 1.14.13.30
   12-oxo-20-dihydroxy-LTB4 + H+ + NADPH + O2 => 12-oxo-20-trihydroxy-LTB4 + H2O + NADP+  (endoplasmic reticulum)
   Genes: CYP4F11 or CYP4F22 or CYP4F2 or CYP4F8 or CYP4F3
   Evidence: PMID 9799565, 9862787, 11368003

49. MAR01115
   12-oxo-20-carboxy-LTB4 + H+ + H2O <=> 12-oxo-20-trihydroxy-LTB4  (endoplasmic reticulum)
   Evidence: PMID 9799565, 9862787, 11368003

50. MAR01121, EC 2.5.1.18
   12-keto-LTB4 + GSH <=> 12-oxo-c-LTB3  (endoplasmic reticulum)
   Genes: MGST1 or GSTO2 or GSTP1 or MGST2 or GSTT2 or GSTZ1 or GSTT2B or GSTM1 or GSTM5 or GSTM3 or MGST3 or PTGES or GSTO1 or HPGDS or GSTM4 or GSTA4 or GSTA3 or GSTA5 or GSTK1 or GSTM2 or GSTA1 or GSTA2
   Evidence: PMID 8244977

51. MAR01105, EC 1.1.1.184
   leukotriene B4 + NADP+ => 12-keto-LTB4 + H+ + NADPH  (peroxisome)
   Genes: DHRS4 or CBR1 or CBR3
   Evidence: PMID 7929234, 1326548

52. MAR01122, EC 2.5.1.18
   12-keto-LTB4 + GSH <=> 12-oxo-c-LTB3  (peroxisome)
   Genes: MGST1 or GSTO2 or GSTP1 or MGST2 or GSTT2 or GSTZ1 or GSTT2B or GSTM1 or GSTM5 or GSTM3 or MGST3 or PTGES or GSTO1 or HPGDS or GSTM4 or GSTA4 or GSTA3 or GSTA5 or GSTK1 or GSTM2 or GSTA1 or GSTA2
   Evidence: PMID 8244977

53. MAR01125, EC 1.1.1.184
   10,11-dihydro-12R-hydroxy-LTC4 + NADP+ <=> 12-oxo-c-LTB3 + H+ + NADPH  (peroxisome)
   Genes: DHRS4 or CBR1 or CBR3
   Evidence: PMID 8244977

54. MAR01230, EC 1.3.1.-
   12-keto-LTB4 + H+ + NADH => 10,11-dihydro-12-oxo-LTB4 + NAD+  (peroxisome)
   Genes: PTGR1 or HSD17B12 or TECRL
   Evidence: PMID 9862787, 8244977

55. MAR01233, EC 1.1.1.184
   10,11-dihydro-12-oxo-LTB4 + H+ + NADPH => 10,11-dihydro-LTB4 + NADP+  (peroxisome)
   Genes: DHRS4 or CBR1 or CBR3
   Evidence: PMID 9862787, 8244977

56. MAR01266, EC 6.2.1.3
   10,11-dihydro-LTB4-CoA + AMP + PPi <=> 10,11-dihydro-LTB4 + ATP + CoA  (peroxisome)
   Genes: ACSL4 or ACSBG1 or ACSL3 or ACSBG2 or SLC27A2 or ACSL1 or ACSL6 or ACSL5 or MEIKIN
   Evidence: PMID 9784915

57. MAR01282, EC 1.1.1.184
   10,11-dihydro-12-epi-LTB4 + NADP+ <=> 10,11-dihydro-12-oxo-LTB4 + H+ + NADPH  (peroxisome)
   Genes: DHRS4 or CBR1 or CBR3

58. MAR01106, EC 1.1.1.184
   leukotriene B4 + NAD+ => 12-keto-LTB4 + H+ + NADH  (peroxisome)
   Genes: DHRS4 or CBR1 or CBR3
   Evidence: PMID 9862787, 11368003, 9799565

59. MAR01116, EC 1.1.1.184
   12-oxo-10,11-dihydro-20-COOH-LTB4 + NADP+ <=> 12-oxo-20-carboxy-LTB4 + H+ + NADPH  (cytosol)
   Genes: DHRS4 or CBR1 or CBR3
   Evidence: PMID 8244977, 9862787

60. MAR01117, EC 1.1.1.184
   12-oxo-10,11-dihydro-20-COOH-LTB4 + NADP+ <=> 12-oxo-20-carboxy-LTB4 + H+ + NADPH  (endoplasmic reticulum)
   Genes: DHRS4 or CBR1 or CBR3
   Evidence: PMID 8244977, 9862787

61. MAR01127, EC 1.14.13.30
   H+ + leukotriene B4 + NADPH + O2 => 20-OH-LTB4 + H2O + NADP+  (mitochondria)
   Genes: CYP4F11 or CYP4F22 or CYP4F2 or CYP4F8 or CYP4F3 Closed in the default model.

62. MAR01130, EC 1.1.1.1
   20-OH-LTB4 + NAD+ => 20-oxo-LTB4 + H+ + NADH  (mitochondria)
   Genes: ADHFE1 or ADH6 or ADH1A or ADH7 or ADH1B or ADH5 or ADH4 or ADH1C
   Evidence: PMID 9862787, 11368003, 9799565 Closed in the default model.

63. MAR01128, EC 1.14.13.30
   H+ + leukotriene B4 + NADPH + O2 => 20-OH-LTB4 + H2O + NADP+  (endoplasmic reticulum)
   Genes: CYP4F11 or CYP4F22 or CYP4F2 or CYP4F8 or CYP4F3 Closed in the default model.

64. MAR01131, EC 1.1.1.1
   20-OH-LTB4 + NAD+ => 20-oxo-LTB4 + H+ + NADH  (endoplasmic reticulum)
   Genes: ADHFE1 or ADH6 or ADH1A or ADH7 or ADH1B or ADH5 or ADH4 or ADH1C
   Evidence: PMID 9862787, 11368003, 9799565 Closed in the default model.

65. MAR01138, EC 1.14.13.30
   20-OH-LTB4 + H+ + NADPH + O2 => 20-dihydroxy-LTB4 + H2O + NADP+  (endoplasmic reticulum)
   Genes: CYP4F11 or CYP4F22 or CYP4F2 or CYP4F8 or CYP4F3
   Evidence: PMID 9799565, 9862787, 11368003 Closed in the default model.

66. MAR01136
   20-dihydroxy-LTB4 => 20-oxo-LTB4 + H2O  (endoplasmic reticulum)
   Evidence: PMID 9799565, 9862787, 11368003 Closed in the default model.

67. MAR01140, EC 1.14.13.30
   20-dihydroxy-LTB4 + H+ + NADPH + O2 => 20-trihydroxy-LTB4 + H2O + NADP+  (endoplasmic reticulum)
   Genes: CYP4F11 or CYP4F22 or CYP4F2 or CYP4F8 or CYP4F3
   Evidence: PMID 9799565, 9862787, 11368003 Closed in the default model.

68. MAR01134, EC 1.2.1.3
   20-COOH-LTB4 + 2 H+ + NADH => 20-oxo-LTB4 + H2O + NAD+  (endoplasmic reticulum)
   Genes: ALDH3A2 or ALDH2 or ALDH1B1 or ALDH9A1 or ALDH7A1
   Evidence: PMID 9799565, 9862787, 11368003 Closed in the default model.

69. MAR01142
   20-COOH-LTB4 + H+ + H2O => 20-trihydroxy-LTB4  (endoplasmic reticulum)
   Evidence: PMID 9799565, 9862787, 11368003 Closed in the default model.

70. MAR01146, EC 1.1.1.184
   5-oxo-6-trans-LTB4 + H+ + NADPH <=> 6-trans-LTB4 + NADP+  (cytosol)
   Genes: DHRS4 or CBR1 or CBR3
   Evidence: PMID 9694844

71. MAR01147, EC 1.1.1.184
   5-oxo-6-trans-LTB4 + H+ + NADPH <=> 6-trans-LTB4 + NADP+  (mitochondria)
   Genes: DHRS4 or CBR1 or CBR3
   Evidence: PMID 9694844

72. MAR01148, EC 1.1.1.184
   5-oxo-6-trans-LTB4 + H+ + NADPH <=> 6-trans-LTB4 + NADP+  (peroxisome)
   Genes: DHRS4 or CBR1 or CBR3
   Evidence: PMID 9694844

73. MAR01149
   5-oxo-6-trans-LTB4 + H+ + NADPH <=> 6,7-dihydro-5-oxo-LTB4 + NADP+  (cytosol)
   Genes: CYP3A43 or CYP2D6 or CYP3A5 or CYP2C18 or CYP2E1 or CYP2J2 or CYP19A1 or CYP1B1 or CYP2C9 or CYP2C8 or CYP1A1 or CYP1A2 or CYP4B1 or CYP2U1 or CYP3A4 or CYP3A7 or CYP2S1 or CYP4F11 or CYP4Z1 or CYP4F12 or CYP4X1 or CYP4F8 or CYP2B6 or CYP2F1 or CYP2A13 or CYP2A7 or CYP2A6 or CYP3A7-CYP3A51P

74. MAR01153, EC 1.14.14.1
   6,7-dihydro-5-oxo-LTB4 + H+ + NADPH <=> 6,7-dihydro-LTB4 + NADP+  (cytosol)
   Genes: CYP3A43 or CYP2D6 or CYP3A5 or CYP2C18 or CYP2E1 or CYP2J2 or CYP19A1 or CYP1B1 or CYP2C9 or CYP2C8 or CYP1A1 or CYP1A2 or CYP4B1 or CYP2U1 or CYP3A4 or CYP3A7 or CYP2C19 or CYP2S1 or CYP4F11 or CYP4Z1 or CYP4F12 or CYP4X1 or CYP4F8 or CYP2B6 or CYP2F1 or CYP2A13 or CYP2A7 or CYP2A6 or CYP3A7-CYP3A51P
   Evidence: PMID 9694844

75. MAR01157, EC 6.2.1.3
   5-oxo-12(R)-hydroxy-eicosa-(8E,10E,14Z)-trienoyl-CoA + AMP + PPi <=> 6,7-dihydro-5-oxo-LTB4 + ATP + CoA  (cytosol)
   Genes: ACSL4 or ACSBG1 or ACSL3 or ACSBG2 or SLC27A2 or ACSL1 or ACSL6 or ACSL5 or MEIKIN
   Evidence: PMID 9784915

76. MAR01150
   5-oxo-6-trans-LTB4 + H+ + NADPH <=> 6,7-dihydro-5-oxo-LTB4 + NADP+  (mitochondria)
   Genes: CYP3A43 or CYP2D6 or CYP3A5 or CYP2C18 or CYP2E1 or CYP2J2 or CYP19A1 or CYP1B1 or CYP2C9 or CYP2C8 or CYP1A1 or CYP1A2 or CYP4B1 or CYP2U1 or CYP3A4 or CYP3A7 or CYP2S1 or CYP4F11 or CYP4Z1 or CYP4F12 or CYP4X1 or CYP4F8 or CYP2B6 or CYP2F1 or CYP2A13 or CYP2A7 or CYP2A6 or CYP3A7-CYP3A51P

77. MAR01154, EC 1.14.14.1
   6,7-dihydro-5-oxo-LTB4 + H+ + NADPH <=> 6,7-dihydro-LTB4 + NADP+  (mitochondria)
   Genes: CYP3A43 or CYP2D6 or CYP3A5 or CYP2C18 or CYP2E1 or CYP2J2 or CYP19A1 or CYP1B1 or CYP2C9 or CYP2C8 or CYP1A1 or CYP1A2 or CYP4B1 or CYP2U1 or CYP3A4 or CYP3A7 or CYP2C19 or CYP2S1 or CYP4F11 or CYP4Z1 or CYP4F12 or CYP4X1 or CYP4F8 or CYP2B6 or CYP2F1 or CYP2A13 or CYP2A7 or CYP2A6 or CYP3A7-CYP3A51P
   Evidence: PMID 9694844

78. MAR01151
   5-oxo-6-trans-LTB4 + H+ + NADPH <=> 6,7-dihydro-5-oxo-LTB4 + NADP+  (endoplasmic reticulum)
   Genes: CYP3A43 or CYP2D6 or CYP3A5 or CYP2C18 or CYP2E1 or CYP2J2 or CYP19A1 or CYP1B1 or CYP2C9 or CYP2C8 or CYP1A1 or CYP1A2 or CYP4B1 or CYP2U1 or CYP3A4 or CYP3A7 or CYP2S1 or CYP4F11 or CYP4Z1 or CYP4F12 or CYP4X1 or CYP4F8 or CYP2B6 or CYP2F1 or CYP2A13 or CYP2A7 or CYP2A6 or CYP3A7-CYP3A51P

79. MAR01155, EC 1.14.14.1
   6,7-dihydro-5-oxo-LTB4 + H+ + NADPH <=> 6,7-dihydro-LTB4 + NADP+  (endoplasmic reticulum)
   Genes: CYP3A43 or CYP2D6 or CYP3A5 or CYP2C18 or CYP2E1 or CYP2J2 or CYP19A1 or CYP1B1 or CYP2C9 or CYP2C8 or CYP1A1 or CYP1A2 or CYP4B1 or CYP2U1 or CYP3A4 or CYP3A7 or CYP2C19 or CYP2S1 or CYP4F11 or CYP4Z1 or CYP4F12 or CYP4X1 or CYP4F8 or CYP2B6 or CYP2F1 or CYP2A13 or CYP2A7 or CYP2A6 or CYP3A7-CYP3A51P
   Evidence: PMID 9694844

80. MAR01159, EC 6.2.1.3
   5-oxo-12(R)-hydroxy-eicosa-(8E,10E,14Z)-trienoyl-CoA + AMP + PPi <=> 6,7-dihydro-5-oxo-LTB4 + ATP + CoA  (endoplasmic reticulum)
   Genes: ACSL4 or ACSBG1 or ACSL3 or ACSBG2 or SLC27A2 or ACSL1 or ACSL6 or ACSL5 or MEIKIN
   Evidence: PMID 9784915

81. MAR01152
   5-oxo-6-trans-LTB4 + H+ + NADPH <=> 6,7-dihydro-5-oxo-LTB4 + NADP+  (peroxisome)
   Genes: CYP3A43 or CYP2D6 or CYP3A5 or CYP2C18 or CYP2E1 or CYP2J2 or CYP19A1 or CYP1B1 or CYP2C9 or CYP2C8 or CYP1A1 or CYP1A2 or CYP4B1 or CYP2U1 or CYP3A4 or CYP3A7 or CYP2S1 or CYP4F11 or CYP4Z1 or CYP4F12 or CYP4X1 or CYP4F8 or CYP2B6 or CYP2F1 or CYP2A13 or CYP2A7 or CYP2A6 or CYP3A7-CYP3A51P

82. MAR01156, EC 1.14.14.1
   6,7-dihydro-5-oxo-LTB4 + H+ + NADPH <=> 6,7-dihydro-LTB4 + NADP+  (peroxisome)
   Genes: CYP3A43 or CYP2D6 or CYP3A5 or CYP2C18 or CYP2E1 or CYP2J2 or CYP19A1 or CYP1B1 or CYP2C9 or CYP2C8 or CYP1A1 or CYP1A2 or CYP4B1 or CYP2U1 or CYP3A4 or CYP3A7 or CYP2C19 or CYP2S1 or CYP4F11 or CYP4Z1 or CYP4F12 or CYP4X1 or CYP4F8 or CYP2B6 or CYP2F1 or CYP2A13 or CYP2A7 or CYP2A6 or CYP3A7-CYP3A51P
   Evidence: PMID 9694844

83. MAR01158, EC 6.2.1.3
   5-oxo-12(R)-hydroxy-eicosa-(8E,10E,14Z)-trienoyl-CoA + AMP + PPi => 6,7-dihydro-5-oxo-LTB4 + ATP + CoA  (mitochondria)
   Genes: ACSL4 or ACSBG1 or ACSL3 or ACSBG2 or SLC27A2 or ACSL1 or ACSL6 or ACSL5 or MEIKIN
   Evidence: PMID 9784915 Closed in the default model.

84. MAR01160, EC 6.2.1.3
   5-oxo-12(R)-hydroxy-eicosa-(8E,10E,14Z)-trienoyl-CoA + AMP + PPi => 6,7-dihydro-5-oxo-LTB4 + ATP + CoA  (peroxisome)
   Genes: ACSL4 or ACSBG1 or ACSL3 or ACSBG2 or SLC27A2 or ACSL1 or ACSL6 or ACSL5 or MEIKIN
   Evidence: PMID 9784915 Closed in the default model.